Cell wall biosynthesis in Leuconostoc gelidum subsp gasicomitatum C122c
Subsystem of AGORA2 Leuconostoc gelidum subsp gasicomitatum C122c, a genome-scale metabolic model of Leuconostoc gelidum subsp gasicomitatum C122c, version 2.01. It holds 56 reactions and 24 genes.
Reactions are grouped by the subsystem they have in other AGORA2 strains.

1. CDP-glycerol polyglycerophosphate glycerophosphotransferase
   N-Acetyl-beta-D-mannosaminyl-1,4-N-acetyl-D- glucosaminyldiphosphoundecaprenol + 45 CDPglycerol <=> 45 CMP + 45 H+ + Prenol-45n teichoic acid  (cytoplasm)
   Genes: unknown gene and C122C_RS07125

2. D-alanine-polyphosphoribitol ligase
   45 D-alanine + 45 ATP + Prenol-45n teichoic acid => 45 AMP + 45 H2O + 45 Diphosphate + Prenol-45n teichoic acid-alanine substituted  (cytoplasm)
   Genes: C122C_RS03660 and C122C_RS03675 and C122C_RS03665 and C122C_RS03670

3. Teichoic acid D-alanine substituted export
   Peptidoglycan polymer (n-1 subunits) + Prenol-45n teichoic acid-alanine substituted <=> glycerol teichoic acid (n=45), linked, D-ala substituted + Undecaprenyl phosphate  (cytoplasm)
   Genes: C122C_RS07135 and C122C_RS07130

4. UDP-N-acetylglucosamine:undecaprenylphosphate N-acetylglucosamine -1-phosphate transferase, EC 2.7.8.33
   UDP-N-acetyl-alpha-D-glucosamine(2-) + Undecaprenyl phosphate => UMP + Undecaprenyl diphospho N-acetyl-glucosamine  (cytoplasm)

5. Minor teichoic acid synthesis (n=30)
   H2O + 30 UDP-N-acetyl-D-galactosamine(2-) + 30 UDPglucose <=> minor teichoic acid (acetylgalactosamine glucose phosphate, n=30) + 30 UDP + 30 UMP  (cytoplasm)

6. phospho-N-acetylmuramoyl-pentapeptide-transferase (gamma-glutamate), EC 2.7.8.13
   UDP-N-acetylmuramoyl-L-alanyl-gamma-D-glutamyl-L-lysyl-D-alanyl-D-alanine + Undecaprenyl phosphate => Undecaprenyl-diphospho-N-acetylmuramoyl-L-alanyl-gamma-D-glutamyl-L-lysyl-D-alanyl-D-alanine + UMP  (cytoplasm)
   Genes: C122C_RS00525

7. UDP-N-acetylglucosamine-N-acetylmuramyl-(pentapeptide)pyrophosphoryl-undecaprenol N-acetylglucosamine transferase, EC 2.4.1.227
   Undecaprenyl-diphospho-N-acetylmuramoyl-L-alanyl-gamma-D-glutamyl-L-lysyl-D-alanyl-D-alanine + UDP-N-acetyl-alpha-D-glucosamine(2-) => H+ + Undecaprenyl-diphospho-N-acetylmuramoyl-(N-acetylglucosamine)-L-alanyl-gamma-D-glutamyl-L-lysyl-D-alanyl-D-alanine + UDP  (cytoplasm)
   Genes: C122C_RS00515

8. glutamine synthetase (uaaGgla), EC 6.3.1.2
   ATP + Ammonium + Undecaprenyl-diphospho-N-acetylmuramoyl-(N-acetylglucosamine)-L-alanyl-gamma-D-glutamyl-L-lysyl-D-alanyl-D-alanine => ADP + H+ + phosphate + Undecaprenyl-diphospho-N-acetylmuramoyl-(N-acetylglucosamine)-L-alanyl-D-isoglutaminyl-L-lysyl-D-alanyl-D-alanine  (cytoplasm)
   Genes: C122C_RS03135

9. phospho-N-acetylmuramoyl-pentapeptide-transferase (meso-2,6-diaminopimelate), EC 2.7.8.13
   Undecaprenyl phosphate + UDP-N-acetylmuramoyl-L-alanyl-D-glutamyl-meso-2,6-diaminopimeloyl-D-alanyl-D-alanine => Undecaprenyl-diphospho-N-acetylmuramoyl-L-alanyl-D-glutamyl-meso-2,6-diaminopimeloyl-D-alanyl-D-alanine + UMP  (cytoplasm)
   Genes: C122C_RS00525

10. UDP-N-acetylglucosamine-N-acetylmuramyl-(pentapeptide)pyrophosphoryl-undecaprenol N-acetylglucosamine transferase, EC 2.4.1.227
   UDP-N-acetyl-alpha-D-glucosamine(2-) + Undecaprenyl-diphospho-N-acetylmuramoyl-L-alanyl-D-glutamyl-meso-2,6-diaminopimeloyl-D-alanyl-D-alanine => H+ + Undecaprenyl-diphospho-N-acetylmuramoyl-(N-acetylglucosamine)-L-ala-D-glu-meso-2,6-diaminopimeloyl-D-ala-D-ala + UDP  (cytoplasm)
   Genes: C122C_RS00515

11. glutamine synthetase (uaagmda), EC 6.3.1.2
   ATP + Ammonium + Undecaprenyl-diphospho-N-acetylmuramoyl-(N-acetylglucosamine)-L-ala-D-glu-meso-2,6-diaminopimeloyl-D-ala-D-ala => ADP + H+ + phosphate + Undecaprenyl-diphospho-N-acetylmuramoyl-(N-acetylglucosamine)-L-alanyl-D-glutaminyl-meso-2,6-diaminopimeloyl-D-alanyl-D-alanine  (cytoplasm)
   Genes: C122C_RS03135

12. Peptidoglycan subunit synthesis
   Peptidoglycan polymer (n-1 subunits) + H+ + Undecaprenyl-diphospho-N-acetylmuramoyl-(N-acetylglucosamine)-L-ala-D-glu-meso-2,6-diaminopimeloyl-D-ala-D-ala => Peptidoglycan polymer (n subunits) + CO2 + Undecaprenyl diphosphate  (cytoplasm)
   Genes: C122C_RS01745 or C122C_RS00240

13. undecaprenyl-diphosphatase, EC 3.6.1.27
   H2O + Undecaprenyl diphosphate => H+ + phosphate + Undecaprenyl phosphate  (cytoplasm)
   Genes: C122C_RS01930

14. Teichoic acid glucose substituted export
   Peptidoglycan polymer (n-1 subunits) + Prenol-45n teichoic acid-glucose substituted <=> glycerol teichoic acid (n=45), linked, glucose substituted + Undecaprenyl phosphate  (cytoplasm)
   Genes: C122C_RS07130 and C122C_RS07135

15. Teichoic acid unsubstituted export
   Peptidoglycan polymer (n-1 subunits) + Prenol-45n teichoic acid <=> glycerol teichoic acid (n=45), linked, unsubstituted + Undecaprenyl phosphate  (cytoplasm)
   Genes: C122C_RS07130 and C122C_RS07135

16. Polyglycerol-phosphate alpha-glucosyltransferase
   Prenol-45n teichoic acid + 45 UDPglucose <=> 45 H+ + Prenol-45n teichoic acid-glucose substituted + 45 UDP  (cytoplasm)
   Genes: C122C_RS09815 or C122C_RS09635

17. glucosamine-1-phosphate N-acetyltransferase, EC 2.3.1.157
   Acetyl-CoA + D-Glucosamine 1-phosphate => N-Acetyl-D-glucosamine 1-phosphate + CoA + H+  (cytoplasm)
   Genes: C122C_RS07240 and C122C_RS07240

18. glutamine synthetase (uaaAgld), EC 6.3.1.2
   ATP + Ammonium + Undecaprenyl-diphospho-N-acetylmuramoyl-(N-acetylglucosamine)-L-alanyl-D-glutamyl-L-lysyl-D-alanyl-D-alanine => ADP + H+ + phosphate + Undecaprenyl-diphospho-N-acetylmuramoyl-(N-acetylglucosamine)-L-alanyl-D-glutaminyl-L-lysyl-D-alanyl-D-alanine  (cytoplasm)
   Genes: C122C_RS03135

19. Hexadecanoyl(palmitoyl)-glycerol-3-phosphate O-acyltransferase
   Glycerol 3-phosphate + fa6coa,Iso-C16:0 CoA Isohexadecanoyl-CoA <=> 1-hexadecanoyl-sn-glycerol 3-phosphate + CoA  (cytoplasm)
   Genes: C122C_RS03055 and C122C_RS00925

20. phosphoglucosamine mutase, EC 5.4.2.10
   D-Glucosamine 1-phosphate <=> D-Glucosamine 6-phosphate  (cytoplasm)
   Genes: C122C_RS04005

21. Stearoyl-glycerol-3-phosphate O-acyltransferase
   Glycerol 3-phosphate + Stearoyl-CoA (n-C18:0CoA) => 1-octadecanoyl-sn-glycerol 3-phosphate + CoA  (cytoplasm)
   Genes: C122C_RS00925 and C122C_RS03055

22. Tetradecanoyl-CoA(myristoyl)-glycerol-3-phosphate O-acyltransferase
   Glycerol 3-phosphate + Tetradecanoyl-CoA (n-C14:0CoA) <=> 1-tetradecanoyl-sn-glycerol 3-phosphate + CoA  (cytoplasm)
   Genes: C122C_RS00925 and C122C_RS03055

23. DTDP-4-Dehydrorhamnose 3, 5-Epimerase, EC 5.1.3.13
   dTDP-4-dehydro-6-deoxy-alpha-D-glucose(2-) => dTDP-4-dehydro-6-deoxy-L-mannose(2-)  (cytoplasm)
   Genes: C122C_RS03455

24. myristoyl-lipoteichoic acid synthesis (n=24), linked, unsubstituted, EC 2.7.8.12
   24 CDPglycerol + Diglucosyl-1,2 dimyristoylglycerol <=> 24 CMP + 24 H+ + Myristoyllipoteichoic acid (n=24), linked, unsubstituted  (cytoplasm)
   Genes: C122C_RS07125

25. Myristoyl-lipoteichoic acid synthesis n=24 linked glucose substituted
   Myristoyllipoteichoic acid (n=24), linked, unsubstituted + 24 UDPglucose <=> 24 H+ + Myristoyllipoteichoic acid (n=24), linked, glucose substituted + 24 UDP  (cytoplasm)
   Genes: C122C_RS09635 or C122C_RS09815

26. Myristoyl-lipoteichoic acid synthesis n=24 unlinked D-alanine substituted
   24 D-alanine + 24 ATP + Myristoyllipoteichoic acid (n=24), linked, unsubstituted => 24 AMP + 24 H2O + Myristoyllipoteichoic acid (n=24), linked, D-alanine substituted + 24 Diphosphate  (cytoplasm)
   Genes: C122C_RS03660

27. palmitoyl-lipoteichoic acid synthesis (n=24), linked, unsubstituted, EC 2.7.8.12
   24 CDPglycerol + Diglucosyl-1,2 dipalmitoylglycerol <=> 24 CMP + 24 H+ + Palmitoyllipoteichoic acid (n=24), linked, unsubstituted  (cytoplasm)
   Genes: C122C_RS07125

28. Palmitoyl-lipoteichoic acid synthesis n=24 linked glucose substituted
   Palmitoyllipoteichoic acid (n=24), linked, unsubstituted + 24 UDPglucose <=> 24 H+ + Palmitoyllipoteichoic acid (n=24), linked, glucose substituted + 24 UDP  (cytoplasm)
   Genes: C122C_RS09815 or C122C_RS09635

29. Palmitoyl-lipoteichoic acid synthesis n=24 unlinked D-alanine substituted
   24 D-alanine + 24 ATP + Palmitoyllipoteichoic acid (n=24), linked, unsubstituted => 24 AMP + 24 H2O + Palmitoyllipoteichoic acid (n=24), linked, D-alanine substituted + 24 Diphosphate  (cytoplasm)
   Genes: C122C_RS03660

30. stearoyl-lipoteichoic acid synthesis (n=24), linked, unsubstituted, EC 2.7.8.12
   24 CDPglycerol + Diglucosyl-1,2 distearoylglycerol <=> 24 CMP + 24 H+ + Stearoyllipoteichoic acid (n=24), linked, unsubstituted  (cytoplasm)
   Genes: C122C_RS07125

31. Stearoyl-lipoteichoic acsd synthesis n=24 linked glucose substituted
   Stearoyllipoteichoic acid (n=24), linked, unsubstituted + 24 UDPglucose <=> 24 H+ + Stearoyllipoteichoic acid (n=24), linked, glucose substituted + 24 UDP  (cytoplasm)
   Genes: C122C_RS09815 or C122C_RS09635

32. Stearoyl-lipoteichoic acid synthesis n=24 unlinked D-alanine substituted
   24 D-alanine + 24 ATP + Stearoyllipoteichoic acid (n=24), linked, unsubstituted => 24 AMP + 24 H2O + 24 Diphosphate + Stearoyllipoteichoic acid (n=24), linked, D-alanine substituted  (cytoplasm)
   Genes: C122C_RS03660

33. anteisopentadecanoyl-lipoteichoic acid synthesis (n=24), linked, unsubstituted, EC 2.7.8.12
   24 CDPglycerol + Diglucosyl-1,2 dianteisopentadecanoylglycerol <=> Anteisopentadecanoyllipoteichoic acid (n=24), linked, unsubstituted + 24 CMP + 24 H+  (cytoplasm)
   Genes: C122C_RS07125

34. Anteisopentadecanoyl-lipoteichoic acid synthesis n=24 linked glucose substituted
   Anteisopentadecanoyllipoteichoic acid (n=24), linked, unsubstituted + 24 UDPglucose <=> Anteisopentadecanoyllipoteichoic acid (n=24), linked, glucose substituted + 24 H+ + 24 UDP  (cytoplasm)
   Genes: C122C_RS09635 or C122C_RS09815

35. Anteisopentadecanoyl-lipoteichoic acid synthesis n=24 unlinked D-alanine substituted
   Anteisopentadecanoyllipoteichoic acid (n=24), linked, unsubstituted + 24 D-alanine + 24 ATP => Anteisopentadecanoyllipoteichoic acid (n=24), linked, D-alanine substituted + 24 AMP + 24 H2O + 24 Diphosphate  (cytoplasm)
   Genes: C122C_RS03660

36. anteisoheptadecanoyl-lipoteichoic acid synthesis (n=24), linked, unsubstituted, EC 2.7.8.12
   24 CDPglycerol + Diglucosyl-1,2 dianteisoheptadecanoylglycerol <=> Anteisoheptadecanoyllipoteichoic acid (n=24), linked, unsubstituted + 24 CMP + 24 H+  (cytoplasm)
   Genes: C122C_RS07125

37. Anteisoheptadecanoyl-lipoteichoic acid synthesis n=24 linked glucose substituted
   Anteisoheptadecanoyllipoteichoic acid (n=24), linked, unsubstituted + 24 UDPglucose <=> Anteisoheptadecanoyllipoteichoic acid (n=24), linked, glucose substituted + 24 H+ + 24 UDP  (cytoplasm)
   Genes: C122C_RS09815 or C122C_RS09635

38. Anteisoheptadecanoyl-lipoteichoic acid synthesis n=24 unlinked D-alanine substituted
   Anteisoheptadecanoyllipoteichoic acid (n=24), linked, unsubstituted + 24 D-alanine + 24 ATP => Anteisoheptadecanoyllipoteichoic acid (n=24), linked, D-alanine substituted + 24 AMP + 24 H2O + 24 Diphosphate  (cytoplasm)
   Genes: C122C_RS03660

39. isotetradecanoyl-lipoteichoic acid synthesis (n=24), linked, unsubstituted, EC 2.7.8.12
   24 CDPglycerol + Diglucosyl-1,2 diisotetradecanoylglycerol <=> 24 CMP + 24 H+ + Isotetradecanoyllipoteichoic acid (n=24), linked, unsubstituted  (cytoplasm)
   Genes: C122C_RS07125

40. Isotetradecanoyl-lipoteichoic acid synthesis n=24 linked glucose substituted
   Isotetradecanoyllipoteichoic acid (n=24), linked, unsubstituted + 24 UDPglucose <=> 24 H+ + Isotetradecanoyllipoteichoic acid (n=24), linked, glucose substituted + 24 UDP  (cytoplasm)
   Genes: C122C_RS09815 or C122C_RS09635

41. Isotetradecanoyl-lipoteichoic acid synthesis n=24 unlinked D-alanine substituted
   24 D-alanine + 24 ATP + Isotetradecanoyllipoteichoic acid (n=24), linked, unsubstituted => 24 AMP + 24 H2O + Isotetradecanoyllipoteichoic acid (n=24), linked, D-alanine substituted + 24 Diphosphate  (cytoplasm)
   Genes: C122C_RS03660

42. isopentadecanoyl-lipoteichoic acid synthesis (n=24), linked, unsubstituted, EC 2.7.8.12
   24 CDPglycerol + Diglucosyl-1,2 diisopentadecanoylglycerol <=> 24 CMP + 24 H+ + Isopentadecanoyllipoteichoic acid (n=24), linked, unsubstituted  (cytoplasm)
   Genes: C122C_RS07125

43. Isopentadecanoyl-lipoteichoic acid synthesis n=24 linked glucose substituted
   Isopentadecanoyllipoteichoic acid (n=24), linked, unsubstituted + 24 UDPglucose <=> 24 H+ + Isopentadecanoyllipoteichoic acid (n=24), linked, glucose substituted + 24 UDP  (cytoplasm)
   Genes: C122C_RS09815 or C122C_RS09635

44. Isopentadecanoyl-lipoteichoic acid synthesis n=24 unlinked D-alanine substituted
   24 D-alanine + 24 ATP + Isopentadecanoyllipoteichoic acid (n=24), linked, unsubstituted => 24 AMP + 24 H2O + Isopentadecanoyllipoteichoic acid (n=24), linked, D-alanine substituted + 24 Diphosphate  (cytoplasm)
   Genes: C122C_RS03660

45. isohexadecanoyl-lipoteichoic acid synthesis (n=24), linked, unsubstituted, EC 2.7.8.12
   24 CDPglycerol + Diglucosyl-1,2 diisohexadecanoylglycerol <=> 24 CMP + 24 H+ + Isohexadecanoyllipoteichoic acid (n=24), linked, unsubstituted  (cytoplasm)
   Genes: C122C_RS07125

46. Isohexadecanoyl-lipoteichoic acid synthesis n=24 linked glucose substituted
   Isohexadecanoyllipoteichoic acid (n=24), linked, unsubstituted + 24 UDPglucose <=> 24 H+ + Isohexadecanoyllipoteichoic acid (n=24), linked, glucose substituted + 24 UDP  (cytoplasm)
   Genes: C122C_RS09815 or C122C_RS09635

47. Isohexadecanoyl-lipoteichoic acid synthesis n=24 unlinked D-alanine substituted
   24 D-alanine + 24 ATP + Isohexadecanoyllipoteichoic acid (n=24), linked, unsubstituted => 24 AMP + 24 H2O + Isohexadecanoyllipoteichoic acid (n=24), linked, D-alanine substituted + 24 Diphosphate  (cytoplasm)
   Genes: C122C_RS03660

48. isoheptadecanoyl-lipoteichoic acid synthesis (n=24), linked, unsubstituted, EC 2.7.8.12
   24 CDPglycerol + Diglucosyl-1,2 diisoheptadecanoylglycerol <=> 24 CMP + 24 H+ + Isoheptadecanoyllipoteichoic acid (n=24), linked, unsubstituted  (cytoplasm)
   Genes: C122C_RS07125

49. Isoheptadecanoyl-lipoteichoic acid synthesis n=24 linked glucose substituted
   Isoheptadecanoyllipoteichoic acid (n=24), linked, unsubstituted + 24 UDPglucose <=> 24 H+ + Isoheptadecanoyllipoteichoic acid (n=24), linked, glucose substituted + 24 UDP  (cytoplasm)
   Genes: C122C_RS09815 or C122C_RS09635

50. Isoheptadecanoyl-lipoteichoic acid synthesis n=24 unlinked D-alanine substituted
   24 D-alanine + 24 ATP + Isoheptadecanoyllipoteichoic acid (n=24), linked, unsubstituted => 24 AMP + 24 H2O + Isoheptadecanoyllipoteichoic acid (n=24), linked, D-alanine substituted + 24 Diphosphate  (cytoplasm)
   Genes: C122C_RS03660

51. UDP-N-acetylenolpyruvoylglucosamine reductase, EC 1.1.1.158
   H+ + NADPH + UDP-N-acetyl-3-O-(1-carboxyvinyl)-D-glucosamine => NADP+ + UDP-N-acetylmuramate  (cytoplasm)
   Genes: C122C_RS04025

52. UDP-N-acetylmuramoyl-L-alanine synthetase, EC 6.3.2.8
   L-alanine + ATP + UDP-N-acetylmuramate => ADP + H+ + phosphate + UDP-N-acetylmuramoyl-L-alanine  (cytoplasm)
   Genes: C122C_RS03155

53. UDP-N-acetylmuramoyl-L-alanyl-D-glutamate synthetase, EC 6.3.2.9
   ATP + D-Glutamate + UDP-N-acetylmuramoyl-L-alanine => ADP + H+ + phosphate + UDP-N-acetylmuramoyl-L-alanyl-D-glutamate  (cytoplasm)
   Genes: C122C_RS00520

54. UDP-N-acetylmuramoyl-L-alanyl-D-glutamyl-meso-2,6-diaminopimelate synthetase, EC 6.3.2.13
   meso-2,6-Diaminoheptanedioate + ATP + UDP-N-acetylmuramoyl-L-alanyl-D-glutamate => ADP + H+ + phosphate + UDP-N-acetylmuramoyl-L-alanyl-D-gamma-glutamyl-meso-2,6-diaminopimelate  (cytoplasm)

55. UDP-N-acetylmuramoyl-L-alanyl-D-glutamyl-meso-2,6-diaminopimeloyl-D-alanyl-D-alanine synthetase, EC 6.3.2.15
   D-Alanyl-D-alanine + ATP + UDP-N-acetylmuramoyl-L-alanyl-D-gamma-glutamyl-meso-2,6-diaminopimelate => ADP + H+ + phosphate + UDP-N-acetylmuramoyl-L-alanyl-D-glutamyl-meso-2,6-diaminopimeloyl-D-alanyl-D-alanine  (cytoplasm)

56. Undecaprenyl diphosphate synthase, EC 2.5.1.31
   Farnesyl diphosphate + 8 Isopentenyl diphosphate => 8 Diphosphate + Undecaprenyl diphosphate  (cytoplasm)
   Genes: C122C_RS00080

Genes: C122C_RS03660, C122C_RS03675, C122C_RS03665, C122C_RS03670, C122C_RS07125, C122C_RS07240, C122C_RS03135, C122C_RS03055, C122C_RS00925, C122C_RS00525, C122C_RS01745, C122C_RS00240, C122C_RS04005, C122C_RS09815, C122C_RS09635, C122C_RS03455, C122C_RS07135, C122C_RS07130, C122C_RS00515, C122C_RS00520, C122C_RS03155, C122C_RS04025, C122C_RS01930, C122C_RS00080